Biosynthesis of unsaturated fatty acids in Cronobacter sakazakii
Subsystem of 28141.1048 (emmamglass/ProbioticsAndWomensHealth), a genome-scale metabolic model of Cronobacter sakazakii. It holds 3 reactions and 11 genes.
The model file names no subsystems; reactions are grouped by the subsystem or pathway that their identifiers have in BiGG, VMH, KEGG or MetaCyc, so a group may be only a fragment of its pathway.
Gene identifiers with a prefix, such as dwd:DSCW_59070, appear to be sequence matches in KEGG and can belong to other species.

1. rxn07573, EC 1.1.1.-
   3-Oxostearoyl-CoA + NADPH + H+ <=> 3-Hydroxystearoyl-CoA + NADP  (cytosol)
   Genes: dwd:DSCW_59070 or bcj:BCAM2578 or hyd:PK28_12365 or lyb:C3943_21880 or ster:AOA14_04355 or bbe:BBR47_56790 or ffa:FFWV33_19080 or sthr:BXT84_06035 or esa:ESA_02252

2. rxn07725, EC 4.2.1.-
   (6Z,9Z,12Z,15Z,18Z,21Z)-3-Hydroxytetracosahexa-6,9,12,15,18,21- enoyl-CoA <=> (2E,6Z,9Z,12Z,15Z,18Z,21Z)-Tetracosahepta-2,6,9,12,15,18,21-enoyl- CoA + H2O  (cytosol)
   Genes: csj:CSK29544_02191 or csz:CSSP291_17190

3. rxn07741, EC 4.2.1.-
   (6Z,9Z,12Z,15Z,18Z)-3-Hydroxytetracosapenta-6,9,12,15,18-enoyl-CoA <=> (2E,6Z,9Z,12Z,15Z,18Z)-Tetracosahexa-2,6,9,12,15,18-enoyl-CoA + H2O  (cytosol)
   Genes: csj:CSK29544_02191 or csz:CSSP291_17190

Genes: dwd:DSCW_59070, bcj:BCAM2578, hyd:PK28_12365, lyb:C3943_21880, ster:AOA14_04355, bbe:BBR47_56790, ffa:FFWV33_19080, sthr:BXT84_06035, esa:ESA_02252, csj:CSK29544_02191, csz:CSSP291_17190